One subsystem of KBase model GCF_000014565.1, a genome-scale metabolic model of Rhodococcus jostii RHA1: 41 reactions and 38 genes.
The model file names no subsystems; reactions are grouped by the subsystem or pathway that their identifiers have in BiGG, VMH, KEGG or MetaCyc, so a group may be only a fragment of its pathway.

1. ATP:CMP phosphotransferase, EC 2.7.4.14, 2.7.4.25
   ATP + CMP + H+ <=> ADP + CDP  (cytosol)
   Genes: RHA1_RS04425

2. 2'-Deoxycytidine diphosphate:oxidized-thioredoxin 2'-oxidoreductase, EC 1.17.4.1
   CDP + trdrd => H2O + dCDP + trdox  (cytosol)
   Genes: RHA1_RS31500 and RHA1_RS31495 and RHA1_RS31505

3. ATP:dCDP phosphotransferase, EC 2.7.4.6
   ATP + dCDP <=> ADP + dCTP  (cytosol)
   Genes: RHA1_RS06370

4. ATP:dCMP phosphotransferase, EC 2.7.4.14, 2.7.4.25
   ATP + H+ + dCMP <=> ADP + dCDP  (cytosol)
   Genes: RHA1_RS04425

5. NADPH:oxidized-thioredoxin oxidoreductase, EC 1.6.4.5, 1.8.1.9
   NADPH + H+ + trdox <=> NADP + trdrd  (cytosol)
   Genes: RHA1_RS17710 and RHA1_RS02265 and RHA1_RS19450 and RHA1_RS38715 and RHA1_RS40355 and RHA1_RS44730 and RHA1_RS19955 and RHA1_RS25460

6. 2'-Deoxyuridine 5'-diphosphate:oxidized-thioredoxin 2'-oxidoreductase, EC 1.17.4.1
   UDP + trdrd => H2O + dUDP + trdox  (cytosol)
   Genes: RHA1_RS31500 and RHA1_RS31495 and RHA1_RS31505

7. ATP:dUDP phosphotransferase, EC 2.7.4.6
   ATP + dUDP <=> ADP + dUTP  (cytosol)
   Genes: RHA1_RS06370

8. dUTP nucleotidohydrolase, EC 3.6.1.19, 3.6.1.23
   H2O + dUTP => PPi + 2 H+ + dUMP  (cytosol)
   Genes: RHA1_RS33375

9. 2'-Deoxyuridine 5'-monophosphate phosphohydrolase, EC 3.1.3.5
   H2O + dUMP => Phosphate + Deoxyuridine  (cytosol)
   Genes: RHA1_RS20070

10. deoxyuridine:orthophosphate 2-deoxy-D-ribosyltransferase, EC 2.4.2.1, 2.4.2.23, 2.4.2.3
   Phosphate + Deoxyuridine <=> Uracil + deoxyribose-1-phosphate  (cytosol)
   Genes: RHA1_RS30590

11. uracil hydro-lyase (adding D-ribose 5-phosphate;pseudouridine-5'-phosphate-forming), EC 3.2.-.-, 4.2.1.70
   Uracil + ribose-5-phosphate => H2O + Pseudouridine 5'-phosphate  (cytosol)
   Genes: (RHA1_RS30125 and RHA1_RS32520) or (RHA1_RS05165 and RHA1_RS04430)

12. UMP:diphosphate phospho-alpha-D-ribosyltransferase, EC 2.4.2.9
   Uracil + PRPP => PPi + H+ + UMP  (cytosol)
   Genes: RHA1_RS30580 and RHA1_RS34875 and RHA1_RS01295

13. Uridine 5'-monophosphate phosphohydrolase, EC 3.1.3.5
   H2O + UMP => Phosphate + Uridine  (cytosol)
   Genes: RHA1_RS20070

14. GTP:uridine 5'-phosphotransferase, EC 2.7.1.48
   GTP + Uridine <=> GDP + H+ + UMP  (cytosol)
   Genes: RHA1_RS33670

15. ATP:uridine 5'-phosphotransferase, EC 2.7.1.48
   ATP + Uridine <=> ADP + H+ + UMP  (cytosol)
   Genes: RHA1_RS33670

16. ITP:uridine 5'-phosphotransferase, EC 2.7.1.48
   ITP + Uridine <=> H+ + IDP + UMP  (cytosol)
   Genes: RHA1_RS33670

17. ITP:cytidine 5'-phosphotransferase, EC 2.7.1.48
   ITP + Cytidine <=> CMP + H+ + IDP  (cytosol)
   Genes: RHA1_RS04425

18. Cytidine aminohydrolase, EC 3.5.4.5
   H2O + H+ + Cytidine <=> NH3 + Uridine  (cytosol)
   Genes: RHA1_RS30545

19. thymidine:phosphate deoxy-alpha-D-ribosyltransferase, EC 2.4.2.2, 2.4.2.4
   Phosphate + Thymidine <=> Thymine + deoxyribose-1-phosphate  (cytosol)
   Genes: RHA1_RS30550

20. 5,10-Methylenetetrahydrofolate:dUMP C-methyltransferase, EC 2.1.1.45
   5-10-Methylenetetrahydrofolate + dUMP => dTMP + Dihydrofolate  (cytosol)
   Genes: RHA1_RS10975

21. Thymidylate 5'-phosphohydrolase, EC 3.1.3.35, 3.1.3.5
   H2O + dTMP => Phosphate + Thymidine  (cytosol)
   Genes: RHA1_RS20070

22. ATP:dTMP phosphotransferase, EC 2.7.4.12, 2.7.4.13, 2.7.4.9
   ATP + H+ + dTMP <=> ADP + dTDP  (cytosol)
   Genes: RHA1_RS30915

23. ATP:dTDP phosphotransferase, EC 2.7.4.6
   ATP + dTDP <=> ADP + TTP  (cytosol)
   Genes: RHA1_RS06370

24. ATP:CDP phosphotransferase, EC 2.7.4.6
   ATP + CDP <=> ADP + CTP  (cytosol)
   Genes: RHA1_RS06370

25. UTP:ammonia ligase(ADP-forming), EC 6.3.4.2
   ATP + NH3 + UTP <=> ADP + Phosphate + CTP + 2 H+  (cytosol)
   Genes: RHA1_RS04460

26. 2'-Deoxycytidine 5'-monophosphate phosphohydrolase, EC 3.1.3.-, 3.1.3.5
   H2O + dCMP => Phosphate + Deoxycytidine  (cytosol)
   Genes: RHA1_RS20070

27. Deoxycytidine aminohydrolase, EC 3.5.4.14, 3.5.4.5
   H2O + H+ + Deoxycytidine => NH3 + Deoxyuridine  (cytosol)
   Genes: RHA1_RS30545

28. Cytosine aminohydrolase, EC 3.5.4.1
   H2O + H+ + Cytosine => NH3 + Uracil  (cytosol)
   Genes: RHA1_RS02905 and RHA1_RS02915

29. Orotidine-5'-phosphate:diphosphate phospho-alpha-D-ribosyl-transferase, EC 2.4.2.10
   PRPP + Orotate => PPi + H+ + Orotidylic acid  (cytosol)
   Genes: RHA1_RS26910

30. orotidine-5'-phosphate carboxy-lyase (UMP-forming), EC 4.1.1.23
   H+ + Orotidylic acid => CO2 + UMP  (cytosol)
   Genes: RHA1_RS34905

31. (S)-Dihydroorotate amidohydrolase, EC 3.5.2.3
   H2O + S-Dihydroorotate <=> H+ + N-Carbamoyl-L-aspartate  (cytosol)
   Genes: RHA1_RS34885

32. Cytidine-5'-monophosphate phosphohydrolase, EC 3.1.3.5, 3.1.3.91
   H2O + CMP => Phosphate + Cytidine  (cytosol)
   Genes: RHA1_RS20070

33. GTP:cytidine 5'-phosphotransferase, EC 2.7.1.-, 2.7.1.48
   GTP + Cytidine <=> GDP + CMP + H+  (cytosol)
   Genes: RHA1_RS33670

34. ATP:cytidine 5'-phosphotransferase, EC 2.7.1.-, 2.7.1.213, 2.7.1.48
   ATP + Cytidine <=> ADP + CMP + H+  (cytosol)
   Genes: RHA1_RS33670

35. UTP:cytidine 5'-phosphotransferase, EC 2.7.1.48
   UTP + Cytidine <=> UDP + CMP + H+  (cytosol)
   Genes: RHA1_RS33670

36. 5-Methylcytosine aminohydrolase, EC 3.5.4.1
   H2O + H+ + 5-Methylcytosine => NH3 + Thymine  (cytosol)
   Genes: RHA1_RS02905 and RHA1_RS02915

37. P1,P4-bis(5'-uridyl)-tetraphosphate uridylohydrolase, EC 3.6.1.17
   H2O + UppppU => UTP + H+ + UMP  (cytosol)
   Genes: RHA1_RS23375

38. UTP:L-glutamine amido-ligase (ADP-forming), EC 6.3.4.2
   H2O + ATP + L-Glutamine + UTP => ADP + Phosphate + L-Glutamate + CTP + 2 H+  (cytosol)
   Genes: RHA1_RS04460

39. ATP:UDP phosphotransferase, EC 2.7.4.6
   ATP + UDP <=> ADP + UTP  (cytosol)
   Genes: RHA1_RS06370

40. hydrogen-carbonate:L-glutamine amido-ligase (ADP-forming, carbamate-phosphorylating), EC 6.3.5.5
   H2O + 2 ATP + L-Glutamine + H2CO3 => 2 ADP + Phosphate + L-Glutamate + 2 H+ + Carbamoylphosphate  (cytosol)
   Genes: RHA1_RS34895 and RHA1_RS34900

41. Carbamoyl-phosphate:L-aspartate carbamoyltransferase, EC 2.1.3.2
   L-Aspartate + Carbamoylphosphate => Phosphate + H+ + N-Carbamoyl-L-aspartate  (cytosol)
   Genes: RHA1_RS34880

Genes: RHA1_RS04425, RHA1_RS06370, RHA1_RS20070, RHA1_RS34905, RHA1_RS02905, RHA1_RS02915, RHA1_RS26910, RHA1_RS34885, RHA1_RS33670, RHA1_RS30550, RHA1_RS30125, RHA1_RS32520, RHA1_RS05165, RHA1_RS04430, RHA1_RS30580, RHA1_RS34875, RHA1_RS01295, RHA1_RS04460, RHA1_RS34880, RHA1_RS23375, RHA1_RS34895, RHA1_RS34900, RHA1_RS30545, RHA1_RS31500, RHA1_RS31495, RHA1_RS31505, RHA1_RS30590, RHA1_RS33375, RHA1_RS30915, RHA1_RS17710, RHA1_RS02265, RHA1_RS19450, RHA1_RS38715, RHA1_RS40355, RHA1_RS44730, RHA1_RS19955, RHA1_RS25460, RHA1_RS10975

Subsystem: Pyrimidine metabolism